Biosynthesis of unsaturated fatty acids in Ehrlichia ruminantium (strain Gardel)
Subsystem of Path2Models BMID000000140375, a genome-scale metabolic model of Ehrlichia ruminantium (strain Gardel). It holds 5 reactions and 5 genes.
The model assigns no subsystems; reactions are grouped by the KEGG pathway of their KEGG reaction, so a group may be only a fragment of its pathway. Arrows are two-way because the pipeline did not curate directions.

1. R07765, EC 1.3.1.93
   H(+) + NADH(2-) + (2E)-Octadecenoyl-[acp] ⇌ Octadecanoyl-[acyl-carrier protein] + NAD(+)  (intracellular)
   Genes: ERGA_CDS_02870 or ERGA_CDS_01480
   KEGG R07765

2. R07764, EC 4.2.1.134
   H2O + (2E)-Octadecenoyl-[acp] ⇌ 3-Hydroxyoctadecanoyl-[acp]  (intracellular)
   Genes: ERGA_CDS_08680
   KEGG R07764

3. R07763, EC 1.1.1.100
   H(+) + 3-Oxostearoyl-[acp] + NADPH ⇌ 3-Hydroxyoctadecanoyl-[acp] + NADP(+)  (intracellular)
   Genes: ERGA_CDS_03920
   KEGG R07763

4. R07759, EC 1.1.1.-, 1.1.1.211, 1.1.1.330
   H(+) + 3-oxooctadecanoyl-CoA(4-) + NADPH ⇌ 3-hydroxyoctadecanoyl-CoA(4-) + NADP(+)  (intracellular)
   Genes: ERGA_CDS_03920
   KEGG R07759

5. R07762, EC 2.3.1.179, 2.3.1.199, 2.3.1.41
   CO(2) + 3-Oxostearoyl-[acp] + holo-[acyl-carrier protein] ⇌ carboxyacetyl-[acyl-carrier protein] + palmitoyl-[acyl-carrier protein]  (intracellular)
   Genes: ERGA_CDS_02130
   KEGG R07762

Genes: ERGA_CDS_02870, ERGA_CDS_01480, ERGA_CDS_08680, ERGA_CDS_02130, ERGA_CDS_03920